One subsystem of Shigella dysenteriae M131649 (ModelSEED/ProjectNotebooks), a genome-scale metabolic model of Shigella dysenteriae M131649: 12 reactions and 11 genes.
The model file names no subsystems; reactions are grouped by the subsystem or pathway that their identifiers have in BiGG, VMH, KEGG or MetaCyc, so a group may be only a fragment of its pathway.

1. ATP:pantothenate 4'-phosphotransferase, EC 2.7.1.33
   PAN + ATP <=> 4-phosphopantothenate + ADP  (cytosol)
   Genes: peg_897

2. (R)-4'-Phosphopantothenate:L-cysteine ligase, EC 6.3.2.5, 6.3.2.51
   ATP + L-Cysteine + 4-phosphopantothenate => (R)-4'-Phosphopantothenoyl-L-cysteine + PPi + AMP  (cytosol)
   Genes: peg_5599

3. N-[(R)-4'-Phosphopantothenoyl]-L-cysteine carboxy-lyase, EC 4.1.1.36
   H+ + (R)-4'-Phosphopantothenoyl-L-cysteine => Phosphopantetheine + CO2  (cytosol)
   Genes: peg_5599

4. [Acyl-carrier-protein] 4'-pantetheine-phosphohydrolase, EC 3.1.4.14
   H2O + ACP <=> Phosphopantetheine + apo-ACP  (cytosol)
   Genes: peg_696 or peg_5782

5. ATP:pantetheine-4'-phosphate adenylyltransferase, EC 2.7.7.3
   Phosphopantetheine + ATP <=> PPi + Dephospho-CoA  (cytosol)
   Genes: peg_5595

6. ATP:dephospho-CoA 3'-phosphotransferase, EC 2.7.1.24
   ATP + Dephospho-CoA => CoA + ADP  (cytosol)
   Genes: peg_150

7. CoA:apo-[acyl-carrier-protein] pantetheinephosphotransferase, EC 2.7.8.-, 2.7.8.7
   CoA + apo-ACP <=> ACP + Adenosine 3-5-bisphosphate  (cytosol)
   Genes: peg_2633

8. phosphopantothenate-cysteine ligase, EC 6.3.2.5
   L-Cysteine + 4-phosphopantothenate + CTP => (R)-4'-Phosphopantothenoyl-L-cysteine + CMP + PPi  (cytosol)
   Genes: peg_5599

9. 2,3-Dihydroxy-3-methylbutanoate:NADP+ oxidoreductase (isomerizing), EC 1.1.1.86
   H+ + ALCTT + NADPH <=> 2,3-Dihydroxy-isovalerate + NADP  (cytosol)
   Genes: peg_2103

10. 2,3-Dihydroxy-3-methylbutanoate hydro-lyase, EC 4.2.1.9
   2,3-Dihydroxy-isovalerate => 3-Methyl-2-oxobutanoate + H2O  (cytosol)
   Genes: peg_2100

11. 5,10-Methylenetetrahydrofolate:3-methyl-2-oxobutanoate, EC 2.1.2.11
   5-10-Methylenetetrahydrofolate + 3-Methyl-2-oxobutanoate + H2O <=> Tetrahydrofolate + 2-Dehydropantoate  (cytosol)
   Genes: peg_4145

12. (R)-Pantoate:NADP+ 2-oxidoreductase, EC 1.1.1.169
   Pantoate + NADP <=> H+ + 2-Dehydropantoate + NADPH  (cytosol)
   Genes: peg_5489 or peg_2103

Subsystem: Pantothenate and CoA biosynthesis